Transport in an organism or community that the file does not name
Subsystem of lane122s000606_bin.3.o (franciscozorrilla/soil_auxo), a genome-scale metabolic model of an organism or community that the file does not name. It holds 70 reactions and 39 genes.
The model file names no subsystems; reactions are grouped by the subsystem or pathway that their identifiers have in BiGG, VMH, KEGG or MetaCyc, so a group may be only a fragment of its pathway.

- 2-Oxobutanoate [extracellular space] <=> 2-Oxobutanoate [cytosol]. 2-Oxobutanoate transport (transport mechanism unknown - evidence from biolog data), no gene assigned.
- 4-Hydroxy-benzyl alcohol [extracellular space] <=> 4-Hydroxy-benzyl alcohol [cytosol]. MNXR68734, no gene assigned.
- 5-Dehydro-D-gluconate [extracellular space] <=> 5-Dehydro-D-gluconate [cytosol]. 5-Dehydro-D-gluconate transport (transport mechanism unknown - evidence from biolog data), no gene assigned.
- 6-Phospho-D-gluconate [extracellular space] + H+ [extracellular space] <=> 6-Phospho-D-gluconate [cytosol] + H+ [cytosol]. 6 Phospho D gluconate transport inout via proton symport, no gene assigned.
- L Arabinitol [extracellular space] <=> L Arabinitol [cytosol]. L arabinitol transport via passive diffusion, no gene assigned.
- N-Acetyl-D-mannosamine [extracellular space] + H+ [extracellular space] => N-Acetyl-D-mannosamine [cytosol] + H+ [cytosol]. N acetyl D mannosamine proton symport, no gene assigned.
- Adenosine [extracellular space] + H+ [extracellular space] => Adenosine [cytosol] + H+ [cytosol]. Adenosine transport in via proton symport, no gene assigned.
- L-Alanine [extracellular space] + ATP [cytosol] + H2O [cytosol] => ADP [cytosol] + L-Alanine [cytosol] + H+ [cytosol] + Phosphate [cytosol]. L-alanine transport via ABC system, encoded by k141_119797_flag_1_multi_1_0000_len_2043_1 and k141_403486_flag_1_multi_4_0000_len_2283_1 and k141_691618_flag_1_multi_1_0000_len_1530_2.
- L-Arabinose [extracellular space] + ATP [cytosol] + H2O [cytosol] => ADP [cytosol] + L-Arabinose [cytosol] + H+ [cytosol] + Phosphate [cytosol]. L-arabinose transport via ABC system (EC 3.6.3.17), encoded by k141_39845_flag_1_multi_2_0000_len_1537_2.
- R R 2 3 Butanediol [cytosol] <=> R R 2 3 Butanediol [extracellular space]. R R  butanediol transport, no gene assigned.
- ATP [cytosol] + Butanesulfonate [extracellular space] + H2O [cytosol] => ADP [cytosol] + Butanesulfonate [cytosol] + H+ [cytosol] + Phosphate [cytosol]. Butanesulfonate transport via ABC system, encoded by k141_429094_flag_1_multi_2_0000_len_3555_3.
- Benzaldehyde [cytosol] <=> Benzaldehyde [extracellular space]. Benzaldehyde transport, no gene assigned.
- ATP [cytosol] + Calcium [cytosol] + H2O [cytosol] => ADP [cytosol] + Calcium [extracellular space] + H+ [cytosol] + Phosphate [cytosol]. Calcium efflux  via ABC system (EC 3.6.3.8), encoded by k141_501732_flag_1_multi_2_0000_len_2236_1.
- Calcium [cytosol] + H+ [extracellular space] => Calcium [extracellular space] + H+ [cytosol]. Calcium transport inout via proton antiporter, encoded by k141_546932_flag_1_multi_3_0000_len_5575_6.
- ATP [cytosol] + Cellobiose [extracellular space] + H2O [cytosol] => ADP [cytosol] + Cellobiose [cytosol] + H+ [cytosol] + Phosphate [cytosol]. Cellobiose transport via ATP transporter, encoded by k141_409611_flag_1_multi_1_0000_len_2080_3 or (k141_409611_flag_1_multi_1_0000_len_2080_1 and k141_409611_flag_1_multi_1_0000_len_2080_3).
- ATP [cytosol] + Choline [extracellular space] + H2O [cytosol] => ADP [cytosol] + Choline [cytosol] + H+ [cytosol] + Phosphate [cytosol]. Choline transport via ABC system, encoded by k141_360345_flag_1_multi_3_0000_len_2679_2 and k141_68664_flag_1_multi_1_0000_len_2076_2.
- CoA [extracellular space] <=> CoA [cytosol]. COAt, no gene assigned.
- Co2+ [cytosol] <=> Co2+ [extracellular space]. Cobalt (Co+2) transport via diffusion (extracellular to cytoplasm), encoded by k141_374196_flag_1_multi_2_3023_len_9053_4.
- Chloride [extracellular space] <=> Chloride [cytosol]. Major Facilitator(MFS) TCDB:2.A.1.14.6, no gene assigned.
- Ala L asp L [extracellular space] + ATP [cytosol] + H2O [cytosol] => ADP [cytosol] + Ala L asp L [cytosol] + H+ [cytosol] + Phosphate [cytosol]. Dipeptide transport via ABC system  ala asp, encoded by k141_248025_flag_0_multi_2_0000_len_2873_2 and k141_248025_flag_0_multi_2_0000_len_2873_3.
- ATP [cytosol] + Cys Gly [extracellular space] + H2O [cytosol] => ADP [cytosol] + Cys Gly [cytosol] + H+ [cytosol] + Phosphate [cytosol]. Dipeptide transport via ABC system  cgly, encoded by k141_248025_flag_0_multi_2_0000_len_2873_2 and k141_248025_flag_0_multi_2_0000_len_2873_3.
- ATP [cytosol] + Gly asn L [extracellular space] + H2O [cytosol] => ADP [cytosol] + Gly asn L [cytosol] + H+ [cytosol] + Phosphate [cytosol]. Dipeptide transport via ABC system  gly asn, encoded by k141_248025_flag_0_multi_2_0000_len_2873_2 and k141_248025_flag_0_multi_2_0000_len_2873_3.
- H+ [extracellular space] + D-Serine [extracellular space] => H+ [cytosol] + D-Serine [cytosol]. D-serine transport via proton symport, no gene assigned.
- ATP [cytosol] + Ethanesulfonate [extracellular space] + H2O [cytosol] => ADP [cytosol] + Ethanesulfonate [cytosol] + H+ [cytosol] + Phosphate [cytosol]. Ethanesulfonate transport via ABC system, encoded by k141_429094_flag_1_multi_2_0000_len_3555_3.
- ATP [cytosol] + Iron (Fe3+) [extracellular space] + H2O [cytosol] => ADP [cytosol] + Iron (Fe3+) [cytosol] + H+ [cytosol] + Phosphate [cytosol]. Iron (III) transport via ABC system (EC 3.6.3.30), encoded by k141_185687_flag_1_multi_2_0000_len_2140_3 or k141_266608_flag_1_multi_1_0000_len_1797_2.
- Iron (Fe3+) [extracellular space] <=> Iron (Fe3+) [cytosol]. Ferric iron uptake, plasma membrane, encoded by k141_361998_flag_1_multi_5_0000_len_6217_6.
- ATP [cytosol] + L-Glutamine [extracellular space] + H2O [cytosol] => ADP [cytosol] + L-Glutamine [cytosol] + H+ [cytosol] + Phosphate [cytosol]. L-glutamine transport via ABC system (EC 3.6.3.21), encoded by k141_266608_flag_1_multi_1_0000_len_1797_2 or k141_438031_flag_1_multi_3_0000_len_4005_1.
- ATP [cytosol] + Glycine betaine [extracellular space] + H2O [cytosol] => ADP [cytosol] + Glycine betaine [cytosol] + H+ [cytosol] + Phosphate [cytosol]. Glycine betaine transport via ABC system, encoded by k141_18824_flag_1_multi_3_0000_len_3290_3 or (k141_360345_flag_1_multi_3_0000_len_2679_2 and k141_68664_flag_1_multi_1_0000_len_2076_2).
- Hydrogen sulfide [cytosol] <=> Hydrogen sulfide [extracellular space]. H2s transport (diffusion), spontaneous (no gene).
- ATP [cytosol] + H2O [cytosol] + Hexanesulfonate [extracellular space] => ADP [cytosol] + H+ [cytosol] + Hexanesulfonate [cytosol] + Phosphate [cytosol]. Hexanesulfonate transport via ABC system, encoded by k141_429094_flag_1_multi_2_0000_len_3555_3.
- ATP [cytosol] + H2O [cytosol] + L-Isoleucine [extracellular space] => ADP [cytosol] + H+ [cytosol] + L-Isoleucine [cytosol] + Phosphate [cytosol]. L-isoleucine transport via ABC system, encoded by k141_119797_flag_1_multi_1_0000_len_2043_1 and k141_403486_flag_1_multi_4_0000_len_2283_1 and k141_691618_flag_1_multi_1_0000_len_1530_2.
- Myo-Inositol [extracellular space] <=> Myo-Inositol [cytosol]. Myo-Inositol transport (transport mechanism unknown - evidence from biolog data), no gene assigned.
- ATP [cytosol] + H2O [cytosol] + Myo-Inositol [extracellular space] => ADP [cytosol] + H+ [cytosol] + Myo-Inositol [cytosol] + Phosphate [cytosol]. Inositol transport in via ABC transport, encoded by k141_653029_flag_1_multi_2_0000_len_5924_6.
- ATP [cytosol] + H2O [cytosol] + Isethionate [extracellular space] => ADP [cytosol] + H+ [cytosol] + Isethionate [cytosol] + Phosphate [cytosol]. Isethionate transport via ABC system, encoded by k141_429094_flag_1_multi_2_0000_len_3555_3.
- Potassium [extracellular space] <=> Potassium [cytosol]. Potassium transport via uniport (facilitated diffusion), encoded by k141_247315_flag_1_multi_1_0000_len_2129_2.
- ATP [cytosol] + H2O [cytosol] + Lactose [extracellular space] => ADP [cytosol] + H+ [cytosol] + Lactose [cytosol] + Phosphate [cytosol]. Lactose transport via ABC system (import), encoded by k141_39845_flag_1_multi_2_0000_len_1537_2.
- ATP [cytosol] + H2O [cytosol] + L-Leucine [extracellular space] => ADP [cytosol] + H+ [cytosol] + L-Leucine [cytosol] + Phosphate [cytosol]. L-leucine transport via ABC system, encoded by k141_119797_flag_1_multi_1_0000_len_2043_1 and k141_403486_flag_1_multi_4_0000_len_2283_1 and k141_691618_flag_1_multi_1_0000_len_1530_2.
- H+ [extracellular space] + Lipoate [extracellular space] => H+ [cytosol] + Lipoate [cytosol]. Lipoate transport via proton symport, no gene assigned.
- H+ [extracellular space] + D-Mannose 1-phosphate [extracellular space] <=> H+ [cytosol] + D-Mannose 1-phosphate [cytosol]. MAN1P transport inout via proton symport, no gene assigned.
- ATP [cytosol] + H2O [cytosol] + D-Methionine [extracellular space] => ADP [cytosol] + H+ [cytosol] + D-Methionine [cytosol] + Phosphate [cytosol]. D-methionine transport via ABC system, encoded by k141_18824_flag_1_multi_3_0000_len_3290_3 or k141_474693_flag_1_multi_3_0000_len_7456_6.
- ATP [cytosol] + H2O [cytosol] + L-Methionine [extracellular space] => ADP [cytosol] + H+ [cytosol] + L-Methionine [cytosol] + Phosphate [cytosol]. L-methionine transport via ABC system, encoded by k141_18824_flag_1_multi_3_0000_len_3290_3 or k141_474693_flag_1_multi_3_0000_len_7456_6.
- Magnesium [cytosol] <=> Magnesium [extracellular space]. Magnesium transport in/out via permease (no H+), encoded by k141_374196_flag_1_multi_2_3023_len_9053_4 or k141_374841_flag_1_multi_2_0000_len_4273_4.
- ATP [cytosol] + H2O [cytosol] + Manganese [extracellular space] => ADP [cytosol] + H+ [cytosol] + Manganese [cytosol] + Phosphate [cytosol]. Manganese transport via ABC system (EC 3.6.3.35), encoded by k141_529523_flag_1_multi_3_0000_len_4114_2.
- H+ [extracellular space] + Manganese [extracellular space] => H+ [cytosol] + Manganese [cytosol]. Manganese transport in via proton symport, encoded by k141_15510_flag_1_multi_4_0000_len_14322_5 or k141_468923_flag_1_multi_3_0000_len_1841_1.
- ATP [cytosol] + H2O [cytosol] + Methanesulfonate [extracellular space] => ADP [cytosol] + H+ [cytosol] + Methanesulfonate [cytosol] + Phosphate [cytosol]. Methanesulfonate transport via ABC system, encoded by k141_429094_flag_1_multi_2_0000_len_3555_3.
- H+ [periplasm] + Octadecanoate (n-C18:0) [periplasm] => H+ [cytosol] + Octadecanoate (n-C18:0) [cytosol]. Octadecanoate transport via proton symport, encoded by k141_689037_flag_1_multi_1_0000_len_4016_5.
- H+ [periplasm] + Octadecenoate (n-C18:1) [periplasm] => H+ [cytosol] + Octadecenoate (n-C18:1) [cytosol]. Octadecenoate transport via proton symport, encoded by k141_689037_flag_1_multi_1_0000_len_4016_5.
- Oxalate [extracellular space] <=> Oxalate [cytosol]. OXAt_1, no gene assigned.
- H+ [extracellular space] + Phenylacetic acid [extracellular space] => H+ [cytosol] + Phenylacetic acid [cytosol]. PACt2r, no gene assigned.
- Pimelate [extracellular space] => Pimelate [cytosol]. PIMEtr, no gene assigned.
- Propanoyl phosphate [extracellular space] <=> Propanoyl phosphate [cytosol]. Propanoyl phosphate transport (transport mechanism unknown - evidence from biolog data), no gene assigned.
- ATP [cytosol] + H2O [cytosol] + L-Proline [extracellular space] => ADP [cytosol] + H+ [cytosol] + Phosphate [cytosol] + L-Proline [cytosol]. L-proline transport via ABC system, encoded by k141_653029_flag_1_multi_2_0000_len_5924_6.
- ATP [cytosol] + H2O [cytosol] + Putrescine [extracellular space] => ADP [cytosol] + H+ [cytosol] + Phosphate [cytosol] + Putrescine [cytosol]. Putrescine transport via ABC system (EC 3.6.3.31), encoded by (k141_18824_flag_1_multi_3_0000_len_3290_3 and k141_480575_flag_1_multi_4_0000_len_1500_1) or (k141_479967_flag_0_multi_3_0000_len_3245_1 and k141_496341_flag_1_multi_3_0000_len_1735_2 and k141_496341_flag_1_multi_3_0000_len_1735_3).
- L-Rhamnose [extracellular space] <=> L-Rhamnose [cytosol]. L-Rhamnose transport (transport mechanism unknown - evidence from biolog data), no gene assigned.
- ATP [cytosol] + H2O [cytosol] + L-Rhamnose [extracellular space] => ADP [cytosol] + H+ [cytosol] + Phosphate [cytosol] + L-Rhamnose [cytosol]. L-rhamnose transport (ATP-dependent), encoded by k141_248025_flag_0_multi_2_0000_len_2873_2.
- ATP [cytosol] + H2O [cytosol] + Spermidine [extracellular space] => ADP [cytosol] + H+ [cytosol] + Phosphate [cytosol] + Spermidine [cytosol]. Spermidine transport via ABC system (EC 3.6.3.31), encoded by (k141_18824_flag_1_multi_3_0000_len_3290_3 and k141_480575_flag_1_multi_4_0000_len_1500_1) or (k141_479967_flag_0_multi_3_0000_len_3245_1 and k141_496341_flag_1_multi_3_0000_len_1735_2 and k141_496341_flag_1_multi_3_0000_len_1735_3).
- ATP [cytosol] + H2O [cytosol] + Sulfoacetate [extracellular space] => ADP [cytosol] + H+ [cytosol] + Phosphate [cytosol] + Sulfoacetate [cytosol]. Sulfoacetate transport via ABC system, encoded by k141_429094_flag_1_multi_2_0000_len_3555_3.
- Sulfur [extracellular space] <=> Sulfur [cytosol]. Sulfur diffusion, spontaneous (no gene).
- ATP [cytosol] + H2O [cytosol] + Taurine [extracellular space] => ADP [cytosol] + H+ [cytosol] + Phosphate [cytosol] + Taurine [cytosol]. Taurine transport via ABC system (EC 3.6.3.36), encoded by k141_429094_flag_1_multi_2_0000_len_3555_3.
- ATP [cytosol] + H2O [cytosol] + L-Valine [extracellular space] => ADP [cytosol] + H+ [cytosol] + Phosphate [cytosol] + L-Valine [cytosol]. L-valine transport via ABC system, encoded by k141_119797_flag_1_multi_1_0000_len_2043_1 and k141_403486_flag_1_multi_4_0000_len_2283_1 and k141_691618_flag_1_multi_1_0000_len_1530_2.
- ATP [cytosol] + H2O [cytosol] + D-Xylose [extracellular space] => ADP [cytosol] + H+ [cytosol] + Phosphate [cytosol] + D-Xylose [cytosol]. D-xylose transport via ABC system, encoded by k141_260771_flag_1_multi_1_0000_len_1978_2 or k141_409611_flag_1_multi_1_0000_len_2080_3 or (k141_248025_flag_0_multi_2_0000_len_2873_1 and k141_248025_flag_0_multi_2_0000_len_2873_2).
- ATP [cytosol] + H2O [cytosol] + Phosphate [extracellular space] => ADP [cytosol] + H+ [cytosol] + 2 Phosphate [cytosol]. Phosphate transport via ABC system (EC 3.6.3.27), no gene assigned.
- R Acetoin [extracellular space] + ATP [cytosol] + H2O [cytosol] => R Acetoin [cytosol] + ADP [cytosol] + H+ [cytosol] + Phosphate [cytosol]. Acetoin transport via ABC system, encoded by k141_657945_flag_1_multi_2_0000_len_4061_4 and k141_7984_flag_1_multi_2_0000_len_2216_1.
- R Acetoin [cytosol] + ATP [cytosol] + H2O [cytosol] => R Acetoin [extracellular space] + ADP [cytosol] + H+ [cytosol] + Phosphate [cytosol]. Acetoin efflux  via ABC system, encoded by k141_657945_flag_1_multi_2_0000_len_4061_4 and k141_7984_flag_1_multi_2_0000_len_2216_1.
- ATP [cytosol] + H2O [cytosol] + Nickel [extracellular space] => ADP [cytosol] + H+ [cytosol] + Nickel [cytosol] + Phosphate [cytosol]. Nickel transport via ABC system (EC 3.6.3.24), encoded by k141_248025_flag_0_multi_2_0000_len_2873_3 or k141_474693_flag_1_multi_3_0000_len_7456_6.
- Nickel [cytosol] <=> Nickel [extracellular space]. Nickel transport in/out via permease(noH+), encoded by k141_374196_flag_1_multi_2_3023_len_9053_4.
- ATP [cytosol] + H2O [cytosol] + D-Ribose [extracellular space] => ADP [cytosol] + H+ [cytosol] + Phosphate [cytosol] + D-Ribose [cytosol]. D-ribose transport via ABC system (EC 3.6.3.17), encoded by k141_260771_flag_1_multi_1_0000_len_1978_2 or (k141_260771_flag_1_multi_1_0000_len_1978_2 and k141_551350_flag_1_multi_4_0000_len_17005_5).
- ATP [cytosol] + H2O [cytosol] + D-Ribose [cytosol] => ADP [cytosol] + H+ [cytosol] + Phosphate [cytosol] + D-Ribose [extracellular space]. D ribose transport out via ABC system, encoded by k141_260771_flag_1_multi_1_0000_len_1978_2 and k141_551350_flag_1_multi_4_0000_len_17005_5.
- H+ [extracellular space] + Potassium [extracellular space] + Zinc [cytosol] => H+ [cytosol] + Potassium [cytosol] + Zinc [extracellular space]. Zinc transport out via antiport, encoded by k141_95910_flag_1_multi_1_0000_len_2649_3.
- ATP [cytosol] + H2O [cytosol] + Zinc [extracellular space] => ADP [cytosol] + H+ [cytosol] + Phosphate [cytosol] + Zinc [cytosol]. Zinc transport via ABC system (EC 3.6.3.5), encoded by k141_607890_flag_1_multi_4_0000_len_1579_2 or k141_689037_flag_1_multi_1_0000_len_4016_1.

Genes: k141_657945_flag_1_multi_2_0000_len_4061_4, k141_7984_flag_1_multi_2_0000_len_2216_1, k141_119797_flag_1_multi_1_0000_len_2043_1, k141_403486_flag_1_multi_4_0000_len_2283_1, k141_691618_flag_1_multi_1_0000_len_1530_2, k141_39845_flag_1_multi_2_0000_len_1537_2, k141_429094_flag_1_multi_2_0000_len_3555_3, k141_501732_flag_1_multi_2_0000_len_2236_1, k141_546932_flag_1_multi_3_0000_len_5575_6, k141_409611_flag_1_multi_1_0000_len_2080_3, k141_409611_flag_1_multi_1_0000_len_2080_1, k141_360345_flag_1_multi_3_0000_len_2679_2, k141_68664_flag_1_multi_1_0000_len_2076_2, k141_374196_flag_1_multi_2_3023_len_9053_4, k141_248025_flag_0_multi_2_0000_len_2873_2, k141_248025_flag_0_multi_2_0000_len_2873_3, k141_185687_flag_1_multi_2_0000_len_2140_3, k141_266608_flag_1_multi_1_0000_len_1797_2, k141_361998_flag_1_multi_5_0000_len_6217_6, k141_438031_flag_1_multi_3_0000_len_4005_1, k141_18824_flag_1_multi_3_0000_len_3290_3, k141_653029_flag_1_multi_2_0000_len_5924_6, k141_247315_flag_1_multi_1_0000_len_2129_2, k141_474693_flag_1_multi_3_0000_len_7456_6, k141_374841_flag_1_multi_2_0000_len_4273_4, k141_529523_flag_1_multi_3_0000_len_4114_2, k141_15510_flag_1_multi_4_0000_len_14322_5, k141_468923_flag_1_multi_3_0000_len_1841_1, k141_689037_flag_1_multi_1_0000_len_4016_5, k141_480575_flag_1_multi_4_0000_len_1500_1, k141_479967_flag_0_multi_3_0000_len_3245_1, k141_496341_flag_1_multi_3_0000_len_1735_2, k141_496341_flag_1_multi_3_0000_len_1735_3, k141_260771_flag_1_multi_1_0000_len_1978_2, k141_551350_flag_1_multi_4_0000_len_17005_5, k141_248025_flag_0_multi_2_0000_len_2873_1, k141_95910_flag_1_multi_1_0000_len_2649_3, k141_607890_flag_1_multi_4_0000_len_1579_2, k141_689037_flag_1_multi_1_0000_len_4016_1